One subsystem of Lactobacillus reuteri strain P43 (Tjmoutinho/Lactobacillus), a genome-scale metabolic model of Limosilactobacillus reuteri: 3 reactions and 4 genes.
The model file names no subsystems; reactions are grouped by the subsystem or pathway that their identifiers have in BiGG, VMH, KEGG or MetaCyc, so a group may be only a fragment of its pathway.

reaction | equation | compartment | EC | gene rule | PMID
glutamate racemase | L-Glutamate ⇌ D-Glutamate | cytosol | 5.1.1.3 | (1598_._179_._peg_._1973 or 1598_._179_._peg_._487) or 1598_._179_._peg_._822 | -
UDP-N-acetylmuramoyl-L-alanine:D-glutamate ligase(ADP-forming) | ATP + D-Glutamate + UDP-N-acetylmuramoyl-L-alanine → ADP + Phosphate + H+ + UDP-N-acetylmuramoyl-L-alanyl-D-glutamate | cytosol | 6.3.2.9 | 1598_._179_._peg_._801 | -
UDP-N-acetylmuramate:L-alanine ligase (ADP-forming) | ATP + L-Alanine + UDP-MurNAc → ADP + Phosphate + H+ + UDP-N-acetylmuramoyl-L-alanine | cytosol | 6.3.2.8 | - | -

Subsystem: D-Glutamine and D-glutamate metabolism